One subsystem of EMBL GEMs Serratia liquefaciens ATCC 27592, a genome-scale metabolic model of Serratia liquefaciens ATCC 27592: 3 reactions and 11 genes.
The model file names no subsystems; reactions are grouped by the subsystem or pathway that their identifiers have in BiGG, VMH, KEGG or MetaCyc, so a group may be only a fragment of its pathway.

- H+ [periplasm] + 3 Hydroxyphenylacetic acid [periplasm] -> H+ [cytosol] + 3 Hydroxyphenylacetic acid [cytosol]. HPA permease, encoded by hpaX [WP_020825089_1] or M495_RS02875 [WP_020825161_1] or phnR [WP_020826556_1].
- H+ + Nicotinamide adenine dinucleotide - reduced + O2 + 3 Hydroxyphenylacetic acid -> H2O + Nicotinamide adenine dinucleotide + 3-4-Dihydroxyphenylacetate in the cytosol. HPA monooxygenase (EC 1.14.14.9), encoded by (hpaB [WP_020825091_1] and hpaC [WP_020825092_1]) or (thiD [WP_020828116_1] and thiM [WP_020828117_1]).
- Phenylacetic acid [extracellular space] <-> Phenylacetic acid [periplasm]. Phenylacetic acid transport via outer membrane porin, encoded by mak [WP_020825444_1] or ompC [WP_020825885_1] or ompC [WP_020826150_1] or M495_RS10995 [WP_020826723_1] or M495_RS14385 [WP_020827402_1] or ompC [WP_020827799_1].

Subsystem: Aromatic Acid Breakdown